Path2Models BMID000000140599: Ubiquinone and other terpenoid-quinone biosynthesis
Organism: Deinococcus geothermalis (strain DSM 11300)
16 reactions and 12 genes.
The model assigns no subsystems; reactions are grouped by the KEGG pathway of their KEGG reaction, so a group may be only a fragment of its pathway. Arrows are two-way because the pipeline did not curate directions.

reaction | equation | compartment | EC | gene rule | PMID
MNXR4945_i: (1R,6R)-6-hydroxy-2-succinylcyclohexa-2,4-diene-1-carboxylate hydrolyase (2-succinylbenzoate-forming) | 2-succinatobenzoate + H2O <-> (1R,6R)-2-(3-carboxylatopropanoyl)-6-hydroxycyclohexa-2,4-diene-1-carboxylate | intracellular | 4.2.1.113 | Dgeo_0393 | -
MNXR59754_i: 4-hydroxy-3-polyprenylbenzoate carboxy-lyase | H(+) + 4-Hydroxy-3-polyprenylbenzoate <-> CO(2) + 2-Polyprenylphenol | intracellular | 4.1.1.- | Dgeo_0182 or Dgeo_2240 | -
MNXR3978_i: 3-octaprenyl-4-hydroxybenzoate carboxy-lyase | H(+) + 4-hydroxy-3-octaprenylbenzoate <-> CO(2) + 2-octaprenylphenol | intracellular | 4.1.1.- | Dgeo_0182 or Dgeo_2240 or MetaCyc_GHMU_183_MONOMER | -
MNXR15867_i: R04987 | 3-(all-trans-octaprenyl)benzene-1,2-diol + H2O + NADP(+) <-> H(+) + 2-octaprenylphenol + dioxygen + NADPH | intracellular | 1.14.13.- | - | -
MNXR120_i: 4-Hydroxyphenylpyruvate:oxygen oxidoreductase (hydroxylating,decarboxylating) | CO(2) + homogentisate <-> 3-(4-hydroxyphenyl)pyruvate + dioxygen | intracellular | 1.13.11.27 | Dgeo_2375 or MetaCyc_GHMU_2509_MONOMER | -
MNXR32524_i: L-tyrosine:2-oxoglutarate aminotransferase | 2-oxoglutarate + L-tyrosine zwitterion <-> 3-(4-hydroxyphenyl)pyruvate + L-glutamate | intracellular | 2.6.1.1, 2.6.1.5, 2.6.1.57, 2.6.1.9 | Dgeo_1627 or Dgeo_0118 or Dgeo_2875 | -
MNXR60302_i: R06859 | H(+) + Phylloquinone + S-adenosyl-L-homocysteine <-> S-adenosyl-L-methionine + demethylphylloquinone | intracellular | 2.1.1.163 | Dgeo_0058 | -
MNXR59755_i: S-adenosyl-L-methione:demethylmenaquinone methyltransferase | H(+) + S-adenosyl-L-homocysteine + Menaquinone <-> S-adenosyl-L-methionine + 2-Demethylmenaquinone | intracellular | 2.1.1.163 | Dgeo_0058 | -
MNXR60917_i: R08774 | S-adenosyl-L-homocysteine + 2-Polyprenyl-3-methyl-6-methoxy-1,4-benzoquinone <-> S-adenosyl-L-methionine + 2-Polyprenyl-6-methoxy-1,4-benzoquinone | intracellular | 2.1.1.201 | Dgeo_0058 | -
MNXR56039_i: methyltransferase | H(+) + S-adenosyl-L-homocysteine + 2-Octaprenyl-3-methyl-6-methoxy-1,4-benzoquinone <-> S-adenosyl-L-methionine + 6-methoxy-2-octaprenyl-1,4-benzoquinone | intracellular | 2.1.1.163, 2.1.1.201 | Dgeo_0058 | -
MNXR3953_i: S-adenosyl-L-methionine:3-(all-trans-octaprenyl)benzene-1,2-diol 2-O-methyltransferase | H(+) + 2-methoxy-6-(all-trans-octaprenyl)phenol + S-adenosyl-L-homocysteine <-> S-adenosyl-L-methionine + 3-(all-trans-octaprenyl)benzene-1,2-diol | intracellular | 2.1.1.222, 2.1.1.64 | - | -
MNXR232_i: 4-Hydroxybenzoyl-CoA hydrolase | H2O + 4-hydroxybenzoyl-CoA(4-) <-> H(+) + CoA + 4-hydroxybenzoate | intracellular | 3.1.2.23 | MetaCyc_GHMU_1726_MONOMER | -
MNXR59756_i: Polyisopentenylpyrolinate:4-hydroxybenzoate nonaprenyltransferase | H(+) + diphosphate(3-) + 4-Hydroxy-3-polyprenylbenzoate <-> 4-hydroxybenzoate + all-trans-Polyprenyl diphosphate | intracellular | 2.5.1.-, 2.5.1.39 | Dgeo_2322 | -
MNXR55621_i: all-trans-octaprenyl-diphosphate:4-hydroxybenzoate 3-octaprenyltransferase | 4-hydroxybenzoate + all-trans-Octaprenyl diphosphate <-> diphosphate(3-) + 4-hydroxy-3-octaprenylbenzoate | intracellular | 2.5.1.-, 2.5.1.39 | Dgeo_2322 | -
MNXR58354_i: solanesyl-diphosphate:4-hydroxybenzoate nonaprenyltransferase | H(+) + diphosphate(3-) + nonaprenyl-4-hydroxybenzoate <-> 4-hydroxybenzoate + Solanesyl diphosphate | intracellular | 2.5.1.39 | - | -
MNXR59898_i: R05616 | all-trans-Hexaprenyl diphosphate + 4-hydroxybenzoate <-> diphosphate(3-) + 3-hexaprenyl-4-hydroxybenzoate | intracellular | 2.5.1.-, 2.5.1.39 | - | -